Path2Models BMID000000142037: Polyketide sugar unit biosynthesis
Organism: Clostridium botulinum (strain ATCC 19397 / Type A)
4 reactions and 6 genes.
The model assigns no subsystems; reactions are grouped by the KEGG pathway of their KEGG reaction, so a group may be only a fragment of its pathway. Arrows are two-way because the pipeline did not curate directions.

- dTDP-4-dehydro-6-deoxy-L-mannose(2-) <-> dTDP-4-dehydro-6-deoxy-alpha-D-glucose in the intracellular. dTDP-4-dehydro-6-deoxy-D-glucose 3,5-epimerase (EC 5.1.3.13), encoded by CLB_2656 or MetaCyc_GH1E_2625_MONOMER.
- H2O + dTDP-4-dehydro-6-deoxy-alpha-D-glucose <-> dTDP-alpha-D-glucose in the intracellular. dTDPglucose 4,6-hydro-lyase (EC 4.2.1.46), encoded by CLB_1995 or MetaCyc_GH1E_1972_MONOMER.
- H(+) + diphosphate(3-) + dTDP-alpha-D-glucose <-> H(+) + dTTP(3-) + alpha-D-glucose 1-phosphate(2-) in the intracellular. dTTP:alpha-D-glucose-1-phosphate thymidylyltransferase (EC 2.7.7.24, 2.7.7.33), encoded by CLB_1994 or MetaCyc_GH1E_1971_MONOMER.
- H(+) + dTDP-4-dehydro-6-deoxy-L-mannose(2-) + NADPH <-> NADP(+) + dTDP-6-deoxy-beta-L-mannose in the intracellular. dTDP-6-deoxy-L-talose:NADP+ 4-oxidoreductase (EC 1.1.1.133, 1.1.1.134), no gene assigned.

Genes: CLB_2656, MetaCyc_GH1E_2625_MONOMER, CLB_1995, MetaCyc_GH1E_1972_MONOMER, CLB_1994, MetaCyc_GH1E_1971_MONOMER